Gut microbiome atlas model msp_0042, a genome-scale metabolic model of Coprococcus eutactus 2 (metagenomic species pangenome msp_0042): subsystems with one or two reactions
The model file names no subsystems; reactions are grouped by the subsystem or pathway that their identifiers have in BiGG, VMH, KEGG or MetaCyc, so a group may be only a fragment of its pathway.

(aminomethyl)phosphonate degradation
1. Pyrophosphate phosphohydrolase, EC 3.6.1.1
   H2O + PPi -> 2 Phosphate + 2 H+  (cytosol)

pyruvate fermentation to acetate and lactate I
1. pyruvate:NAD+ 2-oxidoreductase (CoA-acetylating), EC 1.2.4.1, 1.8.1.4, 2.3.1.12, 1.2.1.51
   NAD + CoA + Pyruvate -> NADH + CO2 + Acetyl-CoA  (cytosol)

Taurine and hypotaurine metabolism
1. Acetyl-CoA:orthophosphate acetyltransferase, EC 2.3.1.8
   Phosphate + Acetyl-CoA + H+ <-> CoA + Acetylphosphate  (cytosol)
2. ATP:acetate phosphotransferase, EC 2.7.2.1, 2.7.2.15
   ADP + Acetylphosphate -> ATP + Acetate + H+  (cytosol)

C5-Branched dibasic acid metabolism
1. (3S)-Citramalyl-CoA pyruvate-lyase, EC 4.1.3.22, 4.1.3.25
   L-Citramalyl-CoA -> Pyruvate + Acetyl-CoA  (cytosol)
2. Succinyl-CoA:citramalate CoA-transferase, EC 2.8.3.7
   Succinyl-CoA + Itaconate <-> Succinate + Itaconyl-CoA  (cytosol)

superoxide radicals degradation
1. Superoxide:superoxide oxidoreductase, EC 1.15.1.1
   2 O2- -> O2 + H2O2  (cytosol)

glucose and glucose-1-phosphate degradation
1. D-Glucose-1-phosphate phosphohydrolase, EC 3.1.3.10
   H2O + Glucose-1-phosphate -> Phosphate + D-Glucose + H+  (cytosol)

Carbon fixation pathways in prokaryotes
1. (3S)-Citryl-CoA oxaloacetate-lyase, EC 4.1.3.34
   Acetyl-CoA + Oxaloacetate -> (3S)-Citryl-CoA  (cytosol)

Synthesis and degradation of ketone bodies
1. (S)-3-Hydroxy-3-methylglutaryl-CoA acetoacetate-lyase, EC 4.1.3.4
   HMG-CoA <-> Acetyl-CoA + Acetoacetate  (cytosol)
2. Succinyl-CoA:3-oxo-acid CoA-transferase, EC 2.8.3.5
   Succinyl-CoA + Acetoacetate <-> Succinate + Acetoacetyl-CoA  (cytosol)

superpathway of chorismate metabolism
1. GTP 7,8-8,9-dihydrolase, EC 3.5.4.16
   H2O + GTP -> Formate + H+ + 7,8-Dihydroneopterin 3'-triphosphate  (cytosol)

S-methyl-5-thio-alpha-D-ribose 1-phosphate degradation II
1. O-Acetyl-L-homoserine acetate-lyase (adding methanethiol), EC 2.5.1.49, 4.2.99.10
   MTTL + O-Acetyl-L-homoserine -> Acetate + L-Methionine + H+  (cytosol)

pentose phosphate pathway (oxidative branch) I
1. D-Glucose-6-phosphate:NADP+ 1-oxoreductase, EC 1.1.1.49
   NADP + D-glucose-6-phosphate <-> NADPH + H+ + 6-phospho-D-glucono-1-5-lactone  (cytosol)

sorbitol biosynthesis II
1. D-Glucose:D-fructose oxidoreductase, EC 1.1.99.28
   D-Glucose + D-Fructose -> Gluconolactone + Sorbitol  (cytosol)

beta-alanine biosynthesis II
1. Propanoate:CoA ligase (AMP-forming), EC 6.2.1.17, 6.2.1.1
   ATP + CoA + H+ + Propionate -> PPi + AMP + Propionyl-CoA  (cytosol)

glycerol degradation V
1. Phosphoenolpyruvate:glycerone phosphotransferase, EC 2.7.1.121
   Phosphoenolpyruvate + Glycerone -> Pyruvate + Glycerone-phosphate  (cytosol)

choline-O-sulfate degradation
1. Choline sulfate sulfohydrolase, EC 3.1.6.6
   H2O + Choline sulfate -> Sulfate + H+ + Choline  (cytosol)

succinoglycan biosynthesis
1. UDP galactose:undecaprenyl-phosphate galactose phosphotransferase, EC 2.7.8.6
   UDP-galactose + Undecaprenylphosphate <-> UMP + alpha-D-Galactosyl-diphosphoundecaprenol  (cytosol)

L-idonate degradation
1. D-Gluconate:NAD+ 5-oxidoreductase, EC 1.1.1.69
   NADH + H+ + 5-Dehydrogluconate -> NAD + GLCN  (cytosol)
2. D-Gluconate:NADP+ 5-oxidoreductase, EC 1.1.1.69
   NADPH + H+ + 5-Dehydrogluconate -> NADP + GLCN  (cytosol)

sedoheptulose bisphosphate bypass
1. ATP:Sedoheptulose 7-phosphate 1-phosphotransferase, EC 2.7.1.11
   ATP + Sedoheptulose7-phosphate -> ADP + Sedoheptulose 1,7-bisphosphate  (cytosol)

Retinol metabolism
1. Retinol:NAD+ oxidoreductase, EC 1.1.1.105, 1.1.1.1
   NADH + H+ + Retinal -> NAD + Retinol  (cytosol)

L-lysine biosynthesis I
1. L-Aspartate-4-semialdehyde hydro-lyase (adding pyruvate and, EC 4.2.1.52
   Pyruvate + L-Aspartate4-semialdehyde -> 2 H2O + H+ + Dihydrodipicolinate  (cytosol)

D-Arginine and D-ornithine metabolism
1. D-Ornithine 4,5-aminomutase, EC 5.4.3.5
   D-Ornithine <-> 2,4-Diaminopentanoate  (cytosol)
2. D-threo-2,4-diaminopentanoate:NADP+ oxidoreductase(phosphorylating), EC 1.2.1.12, 1.4.1.12
   H2O + NADP + 2,4-Diaminopentanoate <-> NADPH + NH3 + H+ + 2-Amino-4-oxopentanoate  (cytosol)

Polyketide sugar unit biosynthesis
1. dTDP-4-amino-4,6-dideoxy-D-glucose:2-oxoglutarate aminotransferase, EC 2.6.1.33
   2-Oxoglutarate + dTDP-4-amino-4,6-dideoxy-D-glucose -> L-Glutamate + dTDP-4-oxo-6-deoxy-D-glucose  (cytosol)

Tropane, piperidine and pyridine alkaloid biosynthesis
1. pseudotropine:NADP+ 3-oxidoreductase, EC 1.1.1.206, 1.1.1.236
   NADPH + H+ + Tropinone -> NADP + Tropine  (cytosol)
2. (E)-cinnamoyl-CoA:(R)-phenyllactate CoA-transferase, EC 2.8.3.17
   PLCT + (E)-Cinnamoyl-CoA <-> (E)-Cinnamate + (R)-Phenyllactyl-CoA  (cytosol)

Furfural degradation
1. 2-Furoate:CoA ligase (AMP-forming), EC 6.2.1.31
   ATP + CoA + H+ + 2-Furoate -> PPi + AMP + 2-Furoyl-CoA  (cytosol)

Penicillin and cephalosporin biosynthesis
1. Cephalosporin-C acetylhdrolase, EC 3.1.1.41
   H2O + Cephalosporin C -> Acetate + H+ + Deacetylcephalosporin C  (cytosol)
2. Penicillin hydrolase, EC 3.5.2.6
   H2O + Penam -> H+ + Penicilloic acid  (cytosol)

methylglyoxal degradation VI
1. (R)-Propane-1,2-diol:NAD+ oxidoreductase, EC 1.1.1.77
   NADH + H+ + D-Lactaldehyde -> NAD + (R)-1,2-Propanediol  (cytosol)

superpathway of seleno-compound metabolism
1. O3-Acetyl-L-serine acetate-lyase (adding hydrogen sulfide), EC 2.5.1.47
   O-Acetyl-L-serine + Selenide <-> Acetate + H+ + Selenocysteine  (cytosol)

enterobacterial common antigen biosynthesis
1. dTDP-4-amino-4,6-dideoxy-D-galactose:2-oxoglutarate aminotransferase, EC 2.6.1.59, 2.6.1.33
   2-Oxoglutarate + dTDP-4-amino-4,6-dideoxy-D-galactose -> L-Glutamate + dTDP-4-oxo-6-deoxy-D-glucose  (cytosol)
2. UDP-N-acetylglucosamine:undecaprenylphosphate N-acetylglucosamine -1-phosphate transferase, EC 2.7.8.33
   UDP-N-acetylglucosamine + Undecaprenylphosphate <-> UMP + Undecaprenyl diphospho N-acetyl-glucosamine  (cytosol)

lactose degradation II
1. 3-Ketolactose galactohydrolase, EC 3.2.1.23
   H2O + 3-Ketolactose -> beta-D-Glucose + 3-Keto-beta-D-galactose  (cytosol)

Chlorocyclohexane and chlorobenzene degradation
1. Chloroacetic acid halidohydrolase, EC 3.8.1.2, 3.8.1.3
   H2O + Chloroacetic acid <-> H+ + Cl- + Glycolate  (cytosol)

Ethylbenzene degradation
1. rxn03796, EC 2.3.1.16, 2.3.1.-
   CoA + Benzoyl acetyl-CoA -> Acetyl-CoA + Benzoyl-CoA  (cytosol)

poly(ribitol phosphate) wall teichoic acid biosynthesis I (B. subtilis)
1. UDP-N-acetyl-D-mannosamine:N-acetyl-beta-D-, EC 2.4.1.187
   UDP-N-acetyl-D-mannosamine + Undecaprenyl diphospho N-acetyl-glucosamine <-> UDP + N-Acetyl-beta-D-mannosaminyl-1,4-N-acetyl-D- glucosaminyldiphosphoundecaprenol  (cytosol)

acetyl-CoA fermentation to butanoate II
1. (S)-3-Hydroxybutanoyl-CoA:NADP+ oxidoreductase, EC 1.1.1.157
   NADPH + H+ + Acetoacetyl-CoA -> NADP + 3-Hydroxybutanoyl-CoA  (cytosol)

Butirosin and neomycin biosynthesis
1. FMNH2:NAD+ oxidoreductase, EC 1.5.1.29
   NADH + FMN + H+ -> NAD + FMNH2  (cytosol)
2. FMNH2:NADP+ oxidoreductase, EC 1.5.1.29
   NADPH + FMN + H+ -> NADP + FMNH2  (cytosol)

Xylene degradation
1. 2-Hydroxy-5-methyl-cis,cis-muconic-semialdehyde formylhydrolase, EC 3.7.1.9
   H2O + 2-Hydroxy-5-methyl-cis,cis-muconic semialdehyde -> Formate + H+ + 2-Hydroxy-cis-hex-2,4-dienoate  (cytosol)

Limonene and pinene degradation
1. Aldehyde:NAD+ oxidoreductase, EC 1.2.1.3
   H2O + NAD + Perillaldehyde -> NADH + 2 H+ + Perillic acid  (cytosol)
2. 4-isopropenyl-7-methyloxepan-2-one lactonohydrolase, EC 3.1.1.83
   H2O + (4S,7R)-4-Isopropenyl-7-methyl-2-oxo-oxepanone -> (3S)-6-Hydroxy-3-isopropenyl-heptanoate  (cytosol)

Isoflavonoid biosynthesis
1. vestitone:NADP+ oxidoreductase, EC 1.3.1.45
   NADPH + H+ + 2'-Hydroformononetin <-> NADP + Vestitone  (cytosol)

Biosynthesis of ansamycins
1. sedoheptulose-7-phosphate:D-glyceraldehyde-3-phosphate, EC 2.2.1.1
   ribose-5-phosphate + Aminofructose 6-phosphate -> Sedoheptulose7-phosphate + Iminoerythrose 4-phosphate  (cytosol)

Naphthalene degradation
1. alcohol:NAD+ oxidoreductase, EC 1.1.1.1
   NADH + H+ + 1-Naphthaldehyde -> NAD + 1-Naphthalenemethanol  (cytosol)
2. alcohol:NAD+ oxidoreductase, EC 1.1.1.1
   NADH + H+ + 2-Naphthaldehyde -> NAD + (2-Naphthyl)methanol  (cytosol)

Metabolism of xenobiotics by cytochrome P450
1. 1,2-Dihydronaphthalene-1,2-diol dehydrogenase, EC 1.3.1.20
   NADP + 1,2-Dihydronaphthalene-1,2-diol -> NADPH + H+ + 1,2-Naphthalenediol  (cytosol)
2. Trichloroethanol:NAD+ oxidoreductase, EC 1.1.1.1
   NADH + H+ + Chloral hydrate -> H2O + NAD + Trichloroethanol  (cytosol)

colanic acid building blocks biosynthesis
1. rxn04865, EC 1.1.1.271
   GDP-4-dehydro-D-rhamnose <-> GDP-4-keto-6-L-deoxygalactose  (cytosol)

adenosylcobalamin biosynthesis II (aerobic)
1. S-adenosyl-L-methionine:precorrin-1 C-methyltransferase, EC 2.1.1.107
   S-Adenosyl-homocysteine + H+ + Precorrin 2 -> S-Adenosyl-L-methionine + Precorrin 1  (cytosol)
2. S-adenosyl-L-methionine:uroporphyrinogen-III C-methyltransferase, EC 2.1.1.107
   S-Adenosyl-homocysteine + H+ + Precorrin 1 -> S-Adenosyl-L-methionine + UroporphyrinogenIII  (cytosol)

glycine betaine biosynthesis IV (from glycine)
1. S-adenosyl-L-methionine:sarcosine N-methyltransferase, EC 2.1.1.156, 2.1.1.157
   S-Adenosyl-L-methionine + Sarcosine -> S-Adenosyl-homocysteine + H+ + Dimethylglycine  (cytosol)
2. S-adenosyl-L-methionine:N,N-dimethylglycine N-methyltransferase, EC 2.1.1.157
   S-Adenosyl-homocysteine + H+ + BET -> S-Adenosyl-L-methionine + Dimethylglycine  (cytosol)

kojibiose degradation
1. 2-alpha-D-glucosyl-D-glucose:phosphate beta-D-glucosyltransferase, EC 2.4.1.230
   Phosphate + H+ + 2-alpha-D-Glucosyl-D-glucose <-> D-Glucose + beta-D-Glucose 1-phosphate  (cytosol)

oxalate degradation II
1. formyl-CoA:oxalate CoA-transferase, EC 2.8.3.16
   Oxalate + Formyl-CoA <-> Formate + Oxalyl-CoA  (cytosol)

tetrahydropteridine recycling
1. 5,6,7,8-tetrahydropteridine:NADH+ oxidoreductase, EC 1.5.1.34
   NAD + Tetrahydropteridine -> NADH + H+ + Dihydropteridine  (cytosol)
2. 5,6,7,8-tetrahydropteridine:NADPH+ oxidoreductase, EC 1.5.1.34
   NADP + Tetrahydropteridine -> NADPH + H+ + Dihydropteridine  (cytosol)

long-chain fatty acid activation
1. fatty-acid--CoA ligase (tetradecanoate), EC 6.2.1.3
   ATP + CoA + H+ + Myristic acid -> PPi + AMP + Myristoyl-CoA  (cytosol)

hydrogen oxidation II (aerobic, NAD)
1. Hydrogen:NAD+ oxidoreductase, EC 1.12.1.2
   NAD + H2 -> NADH + H+  (cytosol)

N-Glycan biosynthesis
1. GDPmannose:dolichyl-phosphate O-beta-D-mannosyltransferase, EC 2.4.1.83
   GDP-mannose + Dolichyl phosphate <-> GDP + Dolichyl phosphate D-mannose  (cytosol)

S-adenosyl-L-methionine cycle I
1. S-(5-deoxy-D-ribos-5-yl)-L-homocysteine homocysteine-lyase, EC 4.4.1.21
   S-Ribosylhomocysteine -> Homocysteine + 4-5-dihydroxy-2-3-pentanedione  (cytosol)

Glycosphingolipid biosynthesis - ganglio series
1. N-Acetyl-D-galactosaminyl-(N-acetylneuraminyl)-D-galactosyl-D-, EC 3.2.1.52
   H2O + GM2 -> N-Acetyl-D-chondrosamine + GM3  (cytosol)

hydrogen oxidation III (anaerobic, NADP)
1. hydrogen:NADP+ oxidoreductase, EC 1.12.1.2
   NADP + H2 -> NADPH + H+  (cytosol)

UREA CYCLE
1. rxn07456, EC 6.3.5.5
   2 ATP + NH3 + H2CO3 -> 2 ADP + Phosphate + H+ + Carbamoylphosphate  (cytosol)

vancomycin resistance I
1. D-Ala-D-Ala dipeptidase, EC 3.4.13.22, 3.4.17.14
   H2O + Ala-Ala <-> 2 D-Alanine  (cytosol)

heptadecane biosynthesis
1. acyl-[acyl-carrier-protein] synthetase  (n-C18:0), EC 6.2.1.20
   ATP + H+ + ocdca + ACP <-> PPi + AMP + Octadecanoyl-ACP  (cytosol)

9-decynoate biosynthesis
1. acyl-[acyl-carrier-protein] synthetase  (n-C10:0), EC 6.2.1.20
   ATP + H+ + Decanoate + ACP <-> PPi + AMP + Decanoyl-ACP  (cytosol)

superpathway of cytosolic glycolysis (plants), pyruvate dehydrogenase and TCA cycle
1. 2-Oxogluterate dehydrogenase, EC 1.2.4.2, 1.8.1.4, 2.3.1.61
   NAD + CoA + 2-Oxoglutarate -> NADH + CO2 + Succinyl-CoA  (cytosol)

superpathway of fatty acid biosynthesis II (plant)
1. enoyl-[acyl-carrier-protein] reductase (NADH) (n-C16:0), EC 1.3.1.9
   NADH + H+ + (2E)-Hexadecenoyl-[acp] -> NAD + Palmitoyl-ACP  (cytosol)
2. fatty-acyl-ACP hydrolase, EC 3.1.2.14
   H2O + Palmitoyl-ACP -> H+ + Palmitate + ACP  (cytosol)

superpathway of branched chain amino acid biosynthesis
1. ketol-acid reductoisomerase (2-Acetolactate), EC 1.1.1.86
   NADPH + H+ + 2-Aceto-2-hydroxybutanoate -> NADP + 2,3-Dihydroxy-3-methylvalerate  (cytosol)

spermine and spermidine degradation I
1. Spermidine acetyltransferase, EC 2.3.1.57
   Acetyl-CoA + Spermidine -> CoA + H+ + N1-Acetylspermidine  (cytosol)

superpathway of phospholipid biosynthesis I (bacteria)
1. stearoyl-glycerol-3-phosphate O-acyltransferase, EC 2.3.1.15
   Glycerol-3-phosphate + strcoa -> CoA + 1-octadecanoyl-sn-glycerol 3-phosphate  (cytosol)

fructoselysine and psicoselysine degradation
1. rxn11510, EC 2.7.1.-
   ATP + fructoselysine -> ADP + Fructoselysine 6-phosphate  (cytosol)

Flavone and flavonol biosynthesis
1. beta-D-glucuronoside glucuronosohydrolase, EC 3.2.1.31
   H2O + Luteolin 7-O-[beta-D-glucuronosyl-(1->2)-beta-D-glucuronide]-4'-O-beta-D- glucuronide -> Glucuronate + Luteolin 7-O-beta-D-diglucuronide  (cytosol)

1,5-anhydrofructose degradation
1. 1,5-anhydro-D-mannitol:NADP+ oxidoreductase, EC 1.1.1.292
   NADPH + H+ + 1,5-Anhydro-D-fructose -> NADP + 1,5-Anhydro-D-mannitol  (cytosol)

sulfide oxidation III (persulfide dioxygenase)
1. S-sulfanylglutathione:oxygen oxidoreductase, EC 1.13.11.18
   H2O + O2 + S-Sulfanylglutathione -> GSH + Sulfite  (cytosol)

ketogluconate metabolism
1. 2-dehydro-L-idonate:NADP+ 5-oxidoreductase, EC 1.1.1.274
   NADP + L-Sorbosonate <-> NADPH + H+ + 2,5-diketo-D-gluconate  (cytosol)

ATP biosynthesis
1. ATP synthase (four protons for one ATP) (periplasm), EC 3.6.3.14, 7.1.2.2
   ADP [cytosol] + Phosphate [cytosol] + 4 H+ [extracellularC] -> H2O [cytosol] + ATP [cytosol] + 3 H+ [cytosol]

L-leucine degradation I
1. 4-Methyl-2-oxopentanoate:NAD+ oxidoreductase, EC 1.2.1.25
   ADP + Phosphate + Isovaleryl-CoA -> ATP + CoA + Isovaleric acid  (cytosol)